model_Bpertussis_diamond_auto (BioSystemsUM/merlinv4_paper): Polycyclic aromatic hydrocarbon degradation
Organism: an organism or community that the file does not name
5 reactions and 4 genes.

1. Salicylate + Oxygen + NADH + H+ <=> Catechol + CO2 + NAD+ + H2O (R00818__in), EC 1.14.13.1
   Oxygen + H+ + NADH + Salicylate ⇌ H2O + NAD+ + Catechol + CO2  (inside)
   Genes: BP1954

2. Phthalate + Oxygen + NADH + H+ <=> cis-4,5-Dihydroxycyclohexa-1(6),2-diene-1,2-dicarboxylate + NAD+ (R03630__in), EC 1.14.12.7
   Oxygen + H+ + NADH + Phthalate ⇌ NAD+ + cis-4,5-Dihydroxycyclohexa-1(6),2-diene-1,2-dicarboxylate  (inside)
   Genes: BP3712 or BP3722

3. 4-Hydroxyphthalate <=> 3-Hydroxybenzoate + CO2 (R05375__in), EC 4.1.1.55
   4-Hydroxyphthalate ⇌ 3-Hydroxybenzoate + CO2  (inside)
   Genes: BP0683

4. 1-Hydroxy-2-naphthoate + NADH + H+ + Oxygen <=> Naphthalene-1,2-diol + CO2 + NAD+ + H2O (R05632__in), EC 1.14.13.1, 1.14.13.135
   Oxygen + H+ + 1-Hydroxy-2-naphthoate + NADH ⇌ H2O + NAD+ + Naphthalene-1,2-diol + CO2  (inside)
   Genes: BP1954

5. 4,5-Dihydroxyphthalate <=> 3,4-Dihydroxybenzoate + CO2 (R01635__in), EC 4.1.1.55
   4,5-Dihydroxyphthalate ⇌ 3,4-Dihydroxybenzoate + CO2  (inside)
   Genes: BP0683

Genes: BP1954, BP3712, BP3722, BP0683